Phosphatidylethanolamine Biosynthesis PE(15:0/24:0) (SMP0071367, PW072383)

Organism: Mus musculus
Category: Metabolite Pathway / Metabolic
Propagated by homology from PW016013

Description:
Phosphatidylethanolamines (PE) are a class of phospholipids that incorporate a phosphoric acid headgroup into a diacylglycerol backbone. They are the second most abundant phospholipid in eukaryotic cell membranes, and contrary to phosphatidylcholine, it is concentrated with phosphatidylserine in the cell membrane's inner leaflet. In the visualization, all enzymes that are dark green in colour are membrane-localized. The first pathway synthesizes phosphatidylethanolamine from ethanolamine via the Kennedy pathway. First, the cytosol-localized enzyme choline/ethanolamine kinase catalyzes the conversion of choline into phosphocholine. Second, choline-phosphate cytidylyltransferase, localized to the endoplasmic reticulum membrane, catalyzes the conversion of phosphocholine to CDP-choline. Last, choline/ethanolaminephosphotransferase catalyzes phosphatidylcholine biosynthesis from CDP-choline. It requires either magnesium or manganese ions as cofactors. Phosphatidylethanolamine is also synthesized from phosphatidylserine at the mitochondrial inner membrane by phosphatidylserine decarboxylase. Phosphatidylserine, itself, is synthesized using a base-exchange reaction with phosphatidylcholine. This reaction is catalyzed by phosphatidylserine synthase which is located in the endoplasmic reticulum membrane.

Proteins:
Phosphatidylserine synthase 1 (Ptdss1, Q99LH2); Ethanolamine-phosphate cytidylyltransferase (Pcyt2, Q922E4); Choline kinase alpha (Chka, O54804); Choline/ethanolaminephosphotransferase 1 (Cept1, Q8BGS7); Phosphatidylserine decarboxylase proenzyme, mitochondrial (Pisd, Q8BSF4)

Metabolites:
Adenosine diphosphate; Adenosine triphosphate; CDP-Ethanolamine; Carbon dioxide; Choline; Cytidine monophosphate; Cytidine triphosphate; DG(15:0/24:0/0:0); Ethanolamine; Hydrogen Ion; L-Serine; O-Phosphoethanolamine; PC(15:0/24:0); PE(15:0/24:0); PS(15:0/24:0); Pyrophosphate

Reactions:
1. L-Serine + PC(15:0/24:0) => PS(15:0/24:0) + Choline; catalyst: Phosphatidylserine synthase 1 (Ptdss1); EC 2.7.8.-
2. Transport: PS(15:0/24:0) [Endoplasmic Reticulum Membrane] => PS(15:0/24:0) [Mitochondrial Inner Membrane]
3. PS(15:0/24:0) => PE(15:0/24:0) + Carbon dioxide; catalyst: Phosphatidylserine decarboxylase proenzyme, mitochondrial (Pisd)
4. Transport: PE(15:0/24:0) [Endoplasmic Reticulum Membrane] => PE(15:0/24:0) [Mitochondrial Inner Membrane]
5. Ethanolamine + Adenosine triphosphate => Adenosine diphosphate + Hydrogen Ion + O-Phosphoethanolamine; catalyst: Choline kinase alpha (Chka); EC 2.7.1.82
6. Cytidine triphosphate + O-Phosphoethanolamine => CDP-Ethanolamine + Pyrophosphate; catalyst: Ethanolamine-phosphate cytidylyltransferase (Pcyt2); EC 2.7.7.14
7. CDP-Ethanolamine + DG(15:0/24:0/0:0) => Cytidine monophosphate + PE(15:0/24:0); catalyst: Choline/ethanolaminephosphotransferase 1 (Cept1)

Linked pathways:
Phosphatidylcholine Biosynthesis via PC(15:0/24:0)

References:
PMID 19468303, PMID 15489334, PMID 15161093, PMID 21183079, PMID 10432300, PMID 16141072, PMID 6862014